Pentose phosphate pathway in Escherichia coli (genome 562.64246)
Subsystem of BiGGr 562_64246, a genome-scale metabolic model of Escherichia coli (genome 562.64246). It holds 12 reactions and 13 genes.
The model file names no subsystems; reactions are grouped by the subsystem or pathway that their identifiers have in BiGG, VMH, KEGG or MetaCyc, so a group may be only a fragment of its pathway.

1. glucose 6-phosphate dehydrogenase, EC 1.1.1.363, 1.1.1.49
   D-glucopyranose 6-phosphate(2-) + NADP(3-) <=> 6-O-phosphonato-D-glucono-1,5-lactone(2-) + hydron + NADPH(4-)  (cytosol)
   Genes: GGCOJIHN_00258

2. 6-phosphogluconolactonase, EC 3.1.1.31
   6-O-phosphonato-D-glucono-1,5-lactone(2-) + H2O => 6-phosphonatooxy-D-gluconate + hydron  (cytosol)
   Genes: GGCOJIHN_01904

3. 6-phosphogluconate dehydratase, EC 4.2.1.12
   6-phosphonatooxy-D-gluconate => 2-dehydro-3-deoxy-6-phosphonato-D-gluconate(3-) + H2O  (cytosol)
   Genes: GGCOJIHN_00259

4. 2-dehydro-3-deoxy-phosphogluconate aldolase, EC 4.1.2.14, 4.1.2.55
   2-dehydro-3-deoxy-6-phosphonato-D-gluconate(3-) => glyceraldehyde 3-phosphate(2-) + pyruvate  (cytosol)
   Genes: GGCOJIHN_00260

5. transaldolase, EC 2.2.1.2
   glyceraldehyde 3-phosphate(2-) + sedoheptulose 7-phosphate(2-) <=> D-erythrose 4-phosphate(2-) + beta-D-fructofuranose 6-phosphate(2-)  (cytosol)
   Genes: GGCOJIHN_02728 or GGCOJIHN_04944

6. Sedoheptulose 1,7-bisphosphate D-glyceraldehyde-3-phosphate-lyase, EC 4.1.2, 4.1.2.13
   sedoheptulose 1,7-bisphosphate(4-) <=> glycerone phosphate(2-) + D-erythrose 4-phosphate(2-)  (cytosol)
   Genes: GGCOJIHN_04381

7. transketolase, EC 2.2.1.1
   D-erythrose 4-phosphate(2-) + D-xylulose 5-phosphate(2-) <=> beta-D-fructofuranose 6-phosphate(2-) + glyceraldehyde 3-phosphate(2-)  (cytosol)
   Genes: GGCOJIHN_04367 or GGCOJIHN_04943

8. transketolase, EC 2.2.1.1
   D-ribofuranose 5-phosphate(2-) + D-xylulose 5-phosphate(2-) <=> glyceraldehyde 3-phosphate(2-) + sedoheptulose 7-phosphate(2-)  (cytosol)
   Genes: GGCOJIHN_04367 or GGCOJIHN_04943

9. phosphofructokinase (s7p), EC 2.7.1, 2.7.1.11
   ATP(4-) + sedoheptulose 7-phosphate(2-) => ADP(3-) + hydron + sedoheptulose 1,7-bisphosphate(4-)  (cytosol)
   Genes: GGCOJIHN_03343

10. phosphogluconate dehydrogenase, EC 1.1.1.351, 1.1.1.44
   6-phosphonatooxy-D-gluconate + NADP(3-) => CO2 + NADPH(4-) + D-ribulose 5-phosphate(2-)  (cytosol)
   Genes: GGCOJIHN_05582

11. ribulose 5-phosphate 3-epimerase, EC 5.1.3.1
   D-ribulose 5-phosphate(2-) <=> D-xylulose 5-phosphate(2-)  (cytosol)
   Genes: GGCOJIHN_03907

12. ribose-5-phosphate isomerase, EC 5.3.1.6
   D-ribofuranose 5-phosphate(2-) <=> D-ribulose 5-phosphate(2-)  (cytosol)
   Genes: GGCOJIHN_04392